A KEGG organism pathway
Organism: Listeria monocytogenes J1-220 (serotype 4b) (Prokaryotes > Bacteria > Bacilli > Listeria)
Genes are placed on KEGG's reference pathway by orthology. The organism may not use every step.
Only part of this genome's gene assignments is listed here.

[Genes]
* LM1816_17365: phospho-N-acetylmuramoyl-pentapeptide-transferase [K01000; EC 2.7.8.13]
* LM1816_06855: alanine racemase [K01775; EC 5.1.1.1]
* LM1816_05173: D-alanine--D-alanine ligase [K01921; EC 6.3.2.4]
* murF (LM1816_16305): UDP-N-acetylmuramoyl-tripeptide--D-alanyl-D-alanine ligase [K01929; EC 6.3.2.10]
* murG (LM1816_17370): undecaprenyldiphospho-muramoylpentapeptide beta-N-acetylglucosaminyltransferase [K02563; EC 2.4.1.227]
* LM1816_11467: D-alanyl-D-alanine carboxypeptidase family protein [K07260; EC 3.4.17.14]

This pathway is Vancomycin resistance - Listeria monocytogenes J1-220 (serotype 4b).
KEGG pathway lmoz01502
Class: Human Diseases > Drug resistance: antimicrobial
